De Novo Triacylglycerol Biosynthesis TG(i-21:0/8:0/19:0) (PW149999)

Organism: Mus musculus
Category: Metabolic
Propagated by homology from PW041968

Reactions among these elements
1. Dihydroxyacetone phosphate + NADH => Glycerol 3-phosphate + NAD; catalysed by Glycerol-3-phosphate dehydrogenase [NAD(+)], cytoplasmic (Gpd1)
2. Isoheneicosanoyl-CoA + Glycerol 3-phosphate => Coenzyme A + LysoPA(i-21:0/0:0); catalysed by Glycerol-3-phosphate acyltransferase (Gpam)
3. LysoPA(i-21:0/0:0) + Octanoyl-CoA => Coenzyme A + PA(i-21:0/8:0); catalysed by 1-Acyl-sn-glycerol-3-phosphate acyltransferase
4. PA(i-21:0/8:0) + Water => DG(i-21:0/8:0/0:0) + Phosphate; catalysed by Phosphatidate phosphatase
5. DG(i-21:0/8:0/0:0) + Nonadecanoyl-CoA => TG(i-21:0/8:0/19:0) + Coenzyme A; catalysed by Diacylglycerol O-acyltransferase

Proteins
Glycerol-3-phosphate dehydrogenase [NAD(+)], cytoplasmic (Gpd1, P13707)

Metabolites
Coenzyme A; DG(i-21:0/8:0/0:0); Dihydroxyacetone phosphate; Glycerol 3-phosphate; Hydrogen Ion; Isoheneicosanoyl-CoA; LysoPA(i-21:0/0:0); NAD; NADH; Nonadecanoyl-CoA; Octanoyl-CoA; PA(i-21:0/8:0); Phosphate; TG(i-21:0/8:0/19:0); Water

Summary
A triglyceride (TG, triacylglycerol, TAG, or triacylglyceride) is an ester derived from glycerol and three fatty acids. Triglycerides are the main constituents of body fat in humans and other animals, as well as vegetable fat. They are also present in the blood to enable the bidirectional transference of adipose fat and blood glucose from the liver, and are a major component of human skin oils. (Wikipedia) De novo biosynthesis of triglycerides is also known as the phosphatidic acid pathway, and it is mainly associated with the liver and adipose tissue. All membrane-localized enzymes are coloured dark green in the image. First, dihydroxyacetone phosphate (or glycerone phosphate) from glycolysis is used by the cytosolic enzyme glycerol-3-phosphate dehydrogenase [NAD(+)] to synthesize sn-glycerol 3-phosphate. Second, the mitochondrial outer membrane enzyme glycerol-3-phosphate acyltransferase esterifies an acyl-group to the sn-1 position of sn-glycerol 3-phosphate to form 1-acyl-sn-glycerol 3-phosphate (lysophosphatidic acid or LPA). The next three steps are localized to the endoplasmic reticulum membrane. The enzyme 1-acyl-sn-glycerol-3-phosphate acyltransferase converts LPA into phosphatidic acid (1,2-diacyl-sn-glycerol 3-phosphate) by esterifying an acyl-group to the sn-2 position of the glycerol backbone. Next, magnesium-dependent phosphatidate phosphatase catalyzes the conversion of phosphatidic acid into diacylglycerol. Last, the enzyme diacylglycerol O-acyltransferase synthesizes triacylglycerol from diacylglycerol and a fatty acyl-CoA.